filtered-Reactions.tbl (DriesClose/Validation-PaRMMoSaHN): TRPSYN-PWY2
Organism: an organism or community that the file does not name
8 reactions and 8 genes.

1. chorismate pyruvate-lyase (amino-accepting; anthranilate-forming) (rxn00726_c0), EC 4.1.3.27
   NH3 + Chorismate -> H2O + H+ + Pyruvate + Anthranilate  (cytosol)
   Genes: (MAHDIM_07495 or MAHDIM_07975) and MAHDIM_07980

2. N-(5-Phospho-D-ribosyl)anthranilate:pyrophosphate phosphoribosyl-transferase (rxn00791_c0), EC 2.4.2.18
   PRPP + Anthranilate -> PPi + H+ + N-5-phosphoribosyl-anthranilate  (cytosol)
   Genes: MAHDIM_07970

3. N-(5-Phospho-beta-D-ribosyl)anthranilate ketol-isomerase (rxn02508_c0), EC 5.3.1.24
   N-5-phosphoribosyl-anthranilate <-> 1-(2-carboxyphenylamino)-1-deoxyribulose 5-phosphate  (cytosol)
   Genes: MAHDIM_06840

4. 1-(2-Carboxyphenylamino)-1-deoxy-D-ribulose-5-phosphate carboxy-lyase(cyclizing) (rxn02507_c0), EC 4.1.1.48
   H+ + 1-(2-carboxyphenylamino)-1-deoxyribulose 5-phosphate -> H2O + CO2 + Indoleglycerol phosphate  (cytosol)
   Genes: MAHDIM_07965

5. (1S,2R)-1-C-(indol-3-yl)glycerol 3-phosphate D-glyceraldehyde-3-phosphate-lyase (rxn01682_c0), EC 4.2.1.20
   Indoleglycerol phosphate <-> indol + Glyceraldehyde3-phosphate  (cytosol)
   Genes: MAHDIM_07945 and MAHDIM_07950

6. L-serine hydro-lyase (adding indole; L-tryptophan-forming) (rxn00474_c0), EC 4.2.1.20
   L-Serine + indol -> H2O + L-Tryptophan  (cytosol)
   Genes: MAHDIM_07945 and MAHDIM_07950

7. L-serine hydro-lyase [adding 1-C-(indol-3-yl)glycerol 3-phosphate; L-tryptophan and glyceraldehyde-3-phosphate-forming] (rxn01964_c0), EC 4.2.1.20
   L-Serine + Indoleglycerol phosphate -> H2O + L-Tryptophan + Glyceraldehyde3-phosphate  (cytosol)
   Genes: MAHDIM_07945 and MAHDIM_07950

8. Chorismate pyruvate-lyase (amino-accepting) (rxn00727_c0), EC 4.1.3.27
   L-Glutamine + Chorismate -> H+ + Pyruvate + L-Glutamate + Anthranilate  (cytosol)
   Genes: (MAHDIM_07495 or MAHDIM_07975) and MAHDIM_07980